Metabolic pathways - Geobacillus thermodenitrificans (part 8 of 8)
KEGG pathway gtn01100
Organism: Geobacillus thermodenitrificans (Prokaryotes > Bacteria > Bacilli > Geobacillus)
The steps and any description are KEGG's general ones. This genome's genes are matched to them by orthology.

Further reactions:
alpha-Kojibiosyldiacylglycerol <=> Glycerophosphoglycoglycerolipid. Phosphatidylglycerol + alpha-Kojibiosyldiacylglycerol <=> 1,2-Diacyl-sn-glycerol + Glycerophosphoglycoglycerolipid (R10849, EC 2.7.8.20). Catalysed by lipoteichoic acid synthase: GTNG_0189.
N-Acetyl-D-glucosamine 6-phosphate <=> D-Glucosamine 6-phosphate. N-Acetyl-D-glucosamine 6-phosphate + H2O <=> D-Glucosamine 6-phosphate + Acetate (R02059, EC 3.5.1.25). Catalysed by N-acetylglucosamine-6-phosphate deacetylase: GTNG_2205.
N-Acetyl-D-glucosamine 6-phosphate <=> N-Acetylmuramic acid 6-phosphate. (R)-Lactate + N-Acetyl-D-glucosamine 6-phosphate <=> N-Acetylmuramic acid 6-phosphate + H2O (R08555, EC 4.2.1.126). Catalysed by N-acetylmuramic acid 6-phosphate etherase: GTNG_1878.
3-(Methylthio)propanoate <=> 1,2-Dihydroxy-5-(methylthio)pent-1-en-3-one. 1,2-Dihydroxy-5-(methylthio)pent-1-en-3-one + Oxygen <=> 3-(Methylthio)propanoate + Formate + CO (R07363, EC 1.13.11.53). Catalysed by 1,2-dihydroxy-3-keto-5-methylthiopentene dioxygenase: GTNG_0844.
Lactosylceramide <=> Globotriaosylceramide. H2O + Globotriaosylceramide <=> D-Galactose + Lactosylceramide (R05961, EC 3.2.1.22). Catalysed by alpha-galactosidase: GTNG_2088.
CDP-diacylglycerol <=> Phosphatidylglycerophosphate. CDP-diacylglycerol + sn-Glycerol 3-phosphate <=> CMP + Phosphatidylglycerophosphate (R01801, EC 2.7.8.5). Catalysed by CDP-diacylglycerol---glycerol-3-phosphate 3-phosphatidyltransferase: GTNG_1147.
Phosphatidylglycerophosphate <=> Phosphatidylglycerol. Phosphatidylglycerophosphate + H2O <=> Phosphatidylglycerol + Orthophosphate (R02029, EC 3.1.3.27). Catalysed by phosphatidylglycerophosphatase: GTNG_2462.
Cardiolipin <=> Phosphatidylglycerol. 2 Phosphatidylglycerol <=> Cardiolipin + Glycerol (R07390, EC 2.7.8.-). Catalysed by cardiolipin synthase A/B: GTNG_0700, GTNG_3344.
D-Glucose 6-phosphate <=> D-Glucose. ATP + D-Glucose <=> ADP + D-Glucose 6-phosphate (R00299, EC 2.7.1.2). Catalysed by glucokinase: GTNG_2381.
D-Glucose 6-phosphate <=> D-Fructose 6-phosphate (R00771, EC 5.3.1.9). Catalysed by glucose-6-phosphate isomerase: pgi.
D-Ornithine <=> 5-Amino-2-oxopentanoic acid. D-Ornithine + 2-Oxo acid <=> 5-Amino-2-oxopentanoic acid + D-Amino acid (R02459, EC 2.6.1.21). Catalysed by D-alanine transaminase: GTNG_0579.
Glutathione <=> Cys-Gly. Glutathione + H2O <=> Cys-Gly + L-Glutamate (R00494, EC 3.4.19.13). Catalysed by gamma-glutamyltranspeptidase / glutathione hydrolase: GTNG_3280.
Cys-Gly <=> Glycine + L-Cysteine. Cys-Gly + H2O <=> L-Cysteine + Glycine (R00899, EC 3.4.11.1). Catalysed by leucyl aminopeptidase: GTNG_2899.
Glutathione <=> (5-L-Glutamyl)-L-amino acid. Glutathione + L-Amino acid <=> Cys-Gly + (5-L-Glutamyl)-L-amino acid (R01262, EC 2.3.2.2). Catalysed by gamma-glutamyltranspeptidase / glutathione hydrolase: GTNG_3280.
Glutathione <=> R-S-Glutathione. RX + Glutathione <=> Halide + R-S-Glutathione (R03522, EC 2.5.1.18). Catalysed by glutathione S-transferase: GTNG_3497.
R-S-Glutathione <=> R-S-Cysteinylglycine. R-S-Glutathione + H2O <=> R-S-Cysteinylglycine + L-Glutamate (R03916, EC 2.3.2.2). Catalysed by gamma-glutamyltranspeptidase / glutathione hydrolase: GTNG_3280.
R-S-Cysteinylglycine <=> S-Substituted L-cysteine. R-S-Cysteinylglycine + H2O <=> S-Substituted L-cysteine + Glycine (R04951, EC 3.4.11.1). Catalysed by leucyl aminopeptidase: GTNG_2899.
Glutathione disulfide <=> Glutathione. Hydrogen peroxide + 2 Glutathione <=> Glutathione disulfide + 2 H2O (R00274, EC 1.11.1.9). Catalysed by glutathione peroxidase: GTNG_1678, GTNG_2996.
Nitroalkane <=> Nitrite. Ethylnitronate + Oxygen + Reduced FMN <=> Acetaldehyde + Nitrite + FMN + H2O (R00025, EC 1.13.12.16). Catalysed by nitronate monooxygenase: GTNG_1755.
(R)-Malate <=> Pyruvate. (R)-Malate + NAD+ <=> Pyruvate + CO2 + NADH + H+ (R00215, EC 1.1.1.83). Catalysed by tartrate dehydrogenase/decarboxylase / D-malate dehydrogenase: GTNG_0291, GTNG_3379.
4-Hydroxy-2-oxoglutarate <=> Glyoxylate. 4-Hydroxy-2-oxoglutarate <=> Pyruvate + Glyoxylate (R00470, EC 4.1.3.42). Catalysed by 2-dehydro-3-deoxyphosphogluconate aldolase / (4S)-4-hydroxy-2-oxoglutarate aldolase: GTNG_1488, kdgA, GTNG_1856.
L-Asparagine <=> L-Aspartate. L-Asparagine + H2O <=> L-Aspartate + Ammonia (R00485, EC 3.5.1.1). Catalysed by L-asparaginase: GTNG_2169.
L-Asparagine <=> L-Aspartate. ATP + L-Aspartate + L-Glutamine + H2O <=> AMP + Diphosphate + L-Asparagine + L-Glutamate (R00578, EC 6.3.5.4). Catalysed by asparagine synthase (glutamine-hydrolysing): GTNG_0607, GTNG_0790.
ITP <=> IDP. ITP + H2O <=> IDP + Orthophosphate (R00719, EC 3.6.1.73). Catalysed by inosine/xanthosine triphosphatase: GTNG_2724.
ITP <=> IMP. ITP + H2O <=> IMP + Diphosphate (R00720, EC 3.6.1.66). Catalysed by XTP/dITP diphosphohydrolase: GTNG_2593.
ITP <=> IDP. ATP + IDP <=> ADP + ITP (R00722, EC 2.7.4.6). Catalysed by nucleoside-diphosphate kinase: ndk.
D-Sorbitol <=> D-Fructose. D-Sorbitol + NAD+ <=> D-Fructose + NADH + H+ (R00875, EC 1.1.1.14). Catalysed by L-iditol 2-dehydrogenase: GTNG_1950.
D-Ribose <=> D-Ribose 5-phosphate. ATP + D-Ribose <=> ADP + D-Ribose 5-phosphate (R01051, EC 2.7.1.15). Catalysed by ribokinase: rbsK (GTNG_3174).
ADP-ribose <=> D-Ribose 5-phosphate. ADP-ribose + H2O <=> AMP + D-Ribose 5-phosphate (R01054, EC 3.6.1.13, 3.6.1.-). Catalysed by ADP-ribose diphosphatase: GTNG_2251.
Butanal <=> Butanoyl-CoA. Butanal + CoA + NAD+ <=> Butanoyl-CoA + NADH + H+ (R01172, EC 1.2.1.10). Catalysed by acetaldehyde dehydrogenase: nbaJ.
Butanoylphosphate <=> Butanoyl-CoA. Butanoyl-CoA + Orthophosphate <=> CoA + Butanoylphosphate (R01174, EC 2.3.1.19). Catalysed by phosphate butyryltransferase: GTNG_2311.
O-Acetyl-L-homoserine <=> L-Homocysteine. O-Acetyl-L-homoserine + Hydrogen sulfide <=> L-Homocysteine + Acetate (R01287, EC 2.5.1.49). Catalysed by O-acetylhomoserine (thiol)-lyase: GTNG_0264.
2-Oxosuccinamate <=> Oxaloacetate. 2-Oxosuccinamate + H2O <=> Oxaloacetate + Ammonia (R00348, EC 3.5.1.3). Catalysed by omega-amidase: GTNG_0839.
Acyl-[acyl-carrier protein] <=> trans-2,3-Dehydroacyl-[acyl-carrier protein]. Acyl-[acyl-carrier protein] + NADP+ <=> trans-2,3-Dehydroacyl-[acyl-carrier protein] + NADPH + H+ (R01404, EC 1.3.1.10, 1.3.1.104). Catalysed by enoyl-[acyl-carrier protein] reductase I: fabL; enoyl-[acyl-carrier protein] reductase III: fabI.
1,4-beta-D-Xylan <=> D-Xylose. D-Xylose + 1,4-beta-D-Xylan <=> 1,4-beta-D-Xylan + H2O (R01433, EC 3.2.1.37). Catalysed by xylan 1,4-beta-xylosidase: GTNG_1758, xynB (GTNG_1769); xylan 1,4-beta-xylosidase: xynB2 (GTNG_1775).
D-Xylose <=> D-Xylonolactone. D-Xylose + NAD+ <=> D-Xylonolactone + NADH + H+ (R01429, EC 1.1.1.121, 1.1.1.175). Catalysed by D-xylose 1-dehydrogenase (NADP+, D-xylono-1,5-lactone-forming): GTNG_1790.
2-Dehydro-3-deoxy-D-xylonate <=> Pyruvate. 2-Dehydro-3-deoxy-D-xylonate <=> Pyruvate + Glycolaldehyde (R01782, EC 4.1.2.28). Catalysed by 2-dehydro-3-deoxy-D-pentonate aldolase: GTNG_1861.
2-Dehydro-3-deoxy-D-xylonate <=> 2,5-Dioxopentanoate. 2-Dehydro-3-deoxy-D-xylonate <=> 2,5-Dioxopentanoate + H2O (R09186, EC 4.2.1.141). Catalysed by 2-dehydro-3-deoxy-D-arabinonate dehydratase: GTNG_1866.
D-Xylose <=> D-Xylonolactone. D-Xylose + NADP+ <=> D-Xylonolactone + NADPH + H+ (R01430, EC 1.1.1.179). Catalysed by D-xylose 1-dehydrogenase (NADP+, D-xylono-1,5-lactone-forming): GTNG_1790.
D-Xylose <=> D-Xylulose (R01432, EC 5.3.1.5). Catalysed by xylose isomerase: xylA.
Cob(I)alamin <=> Cobamide coenzyme. ATP + Cob(I)alamin <=> Triphosphate + Cobamide coenzyme (R01492, EC 2.5.1.17). Catalysed by cob(I)alamin adenosyltransferase: GTNG_2190; cob(I)alamin adenosyltransferase: btuR.
Deoxycytidine <=> dCMP. dCMP + H2O <=> Deoxycytidine + Orthophosphate (R01664, EC 3.1.3.5, 3.1.3.-). Catalysed by 5'-nucleotidase: yunD; pyrimidine 5'-nucleotidase: GTNG_2386.
Butanoylphosphate <=> Butanoic acid. ATP + Butanoic acid <=> ADP + Butanoylphosphate (R01688, EC 2.7.2.7). Catalysed by butyrate kinase: buk (GTNG_2309).
(R)-S-Lactoylglutathione <=> (R)-Lactate. (R)-S-Lactoylglutathione + H2O <=> Glutathione + (R)-Lactate (R01736, EC 3.1.2.6). Catalysed by hydroxyacylglutathione hydrolase: GTNG_2378.
O-Acetyl-L-homoserine <=> L-Homoserine. Acetyl-CoA + L-Homoserine <=> CoA + O-Acetyl-L-homoserine (R01776, EC 2.3.1.31). Catalysed by homoserine O-succinyltransferase/O-acetyltransferase: GTNG_1680.
O-Acetyl-L-homoserine <=> L-Homocysteine. O-Acetyl-L-homoserine + Thiosulfate + Thioredoxin + H+ <=> L-Homocysteine + Sulfite + Thioredoxin disulfide + Acetate (R02026). Catalysed by cystathionine gamma-synthase: GTNG_0745, GTNG_2270; O-acetylhomoserine (thiol)-lyase: GTNG_0264.
Imidazole-4-acetaldehyde <=> Imidazole-4-acetate. Imidazole-4-acetaldehyde + NAD+ + H2O <=> Imidazole-4-acetate + NADH + H+ (R04065, EC 1.2.1.3). Catalysed by aldehyde dehydrogenase (NAD+): GTNG_0293, paaZ.
N-Methylhistamine <=> Methylimidazole acetaldehyde. N-Methylhistamine + H2O + Oxygen <=> Methylimidazole acetaldehyde + Ammonia + Hydrogen peroxide (R04674, EC 1.4.3.4). Catalysed by monoamine oxidase: GTNG_0259.
D-Mannitol 1-phosphate <=> D-Fructose 6-phosphate. D-Mannitol 1-phosphate + NAD+ <=> D-Fructose 6-phosphate + NADH + H+ (R00758, EC 1.1.1.17). Catalysed by mannitol-1-phosphate 5-dehydrogenase: GTNG_1844.
(S)-Lactaldehyde <=> Methylglyoxal. (S)-Lactaldehyde + NADP+ <=> Methylglyoxal + NADPH + H+ (R02260, EC 1.1.1.283). Catalysed by methylglyoxal/glyoxal reductase: GTNG_0505, GTNG_0780.
Nicotinamide-beta-riboside <=> Nicotinamide. Nicotinamide-beta-riboside + Orthophosphate <=> Nicotinamide + alpha-D-Ribose 1-phosphate (R02294, EC 2.4.2.1). Catalysed by purine-nucleoside phosphorylase: GTNG_2244; purine-nucleoside phosphorylase: GTNG_1427.
Nicotinamide-beta-riboside <=> Nicotinamide D-ribonucleotide. Nicotinamide D-ribonucleotide + H2O <=> Nicotinamide-beta-riboside + Orthophosphate (R02323, EC 3.1.3.5). Catalysed by 5'-nucleotidase: yunD.
Nicotinamide D-ribonucleotide <=> NAD+. ATP + Nicotinamide D-ribonucleotide <=> Diphosphate + NAD+ (R00137, EC 2.7.7.18). Catalysed by nicotinate-nucleotide adenylyltransferase: GTNG_2458.
Deoxycytidine <=> Deoxyuridine. Deoxycytidine + H2O <=> Deoxyuridine + Ammonia (R02485, EC 3.5.4.5). Catalysed by cytidine deaminase: cdd.
Deoxyuridine <=> dUMP. ATP + Deoxyuridine <=> ADP + dUMP (R02099, EC 2.7.1.21). Catalysed by thymidine kinase: tdk.
Deoxyuridine <=> dUMP. dUMP + H2O <=> Deoxyuridine + Orthophosphate (R02102, EC 3.1.3.5, 3.1.3.-). Catalysed by 5'-nucleotidase: yunD; pyrimidine 5'-nucleotidase: GTNG_2386.
Deoxyuridine <=> Uracil. Deoxyuridine + Orthophosphate <=> Uracil + 2-Deoxy-D-ribose 1-phosphate (R02484, EC 2.4.2.2, 2.4.2.1). Catalysed by pyrimidine-nucleoside phosphorylase: GTNG_2243; purine-nucleoside phosphorylase: GTNG_2244; purine-nucleoside phosphorylase: GTNG_1427.
Mannitol <=> D-Mannitol 1-phosphate. Protein N(pi)-phospho-L-histidine + Mannitol <=> Protein histidine + D-Mannitol 1-phosphate (R02704, EC 2.7.1.197). Catalysed by mannitol PTS system EIIA component: GTNG_1845; mannitol PTS system EIICBA or EIICB component: GTNG_1847.
beta-D-Fructose 6-phosphate <=> alpha-D-Glucose 6-phosphate. alpha-D-Glucose 6-phosphate <=> beta-D-Fructose 6-phosphate (R02740, EC 5.3.1.9). Catalysed by glucose-6-phosphate isomerase: pgi.
2-Deoxy-D-ribose 1-phosphate <=> 2-Deoxy-D-ribose 5-phosphate (R02749, EC 5.4.2.7). Catalysed by phosphopentomutase: GTNG_2245.
2-Deoxy-D-ribose 5-phosphate <=> D-Glyceraldehyde 3-phosphate. 2-Deoxy-D-ribose 5-phosphate <=> D-Glyceraldehyde 3-phosphate + Acetaldehyde (R01066, EC 4.1.2.4). Catalysed by deoxyribose-phosphate aldolase: GTNG_2435.
2-Deoxy-D-ribose 5-phosphate <=> Deoxyribose. 2-Deoxy-D-ribose 5-phosphate + ADP <=> Deoxyribose + ATP (R02750, EC 2.7.1.15). Catalysed by ribokinase: rbsK.
3-Oxoacyl-[acyl-carrier protein] <=> (3R)-3-Hydroxyacyl-[acyl-carrier protein]. (3R)-3-Hydroxyacyl-[acyl-carrier protein] + NADP+ <=> 3-Oxoacyl-[acyl-carrier protein] + NADPH + H+ (R02767, EC 1.1.1.100). Catalysed by 3-oxoacyl-[acyl-carrier protein] reductase: GTNG_0292, GTNG_0888, fabG, GTNG_1143, GTNG_1504, GTNG_2035, GTNG_2678.
(3R)-3-Hydroxyacyl-[acyl-carrier protein] <=> trans-2,3-Dehydroacyl-[acyl-carrier protein]. (3R)-3-Hydroxyacyl-[acyl-carrier protein] <=> trans-2,3-Dehydroacyl-[acyl-carrier protein] + H2O (R10208, EC 4.2.1.59). Catalysed by 3-hydroxyacyl-[acyl-carrier-protein] dehydratase: fabA.
UDP-N-acetylmuramoyl-L-alanine <=> UDP-N-acetylmuramoyl-L-alanyl-D-glutamate. ATP + UDP-N-acetylmuramoyl-L-alanine + D-Glutamate <=> ADP + Orthophosphate + UDP-N-acetylmuramoyl-L-alanyl-D-glutamate (R02783, EC 6.3.2.9). Catalysed by UDP-N-acetylmuramoylalanine--D-glutamate ligase: GTNG_0983.
UDP-N-acetylmuramoyl-L-alanyl-gamma-D-glutamyl-L-lysine <=> UDPMurNAc(oyl-L-Ala-D-gamma-Glu-L-Lys-D-Ala-D-Ala). ATP + UDP-N-acetylmuramoyl-L-alanyl-gamma-D-glutamyl-L-lysine + D-Alanyl-D-alanine <=> ADP + Orthophosphate + UDPMurNAc(oyl-L-Ala-D-gamma-Glu-L-Lys-D-Ala-D-Ala) (R04573, EC 6.3.2.10). Catalysed by UDP-N-acetylmuramoyl-tripeptide--D-alanyl-D-alanine ligase: GTNG_0199.
UDPMurNAc(oyl-L-Ala-D-gamma-Glu-L-Lys-D-Ala-D-Ala) <=> MurAc(oyl-L-Ala-D-gamma-Glu-L-Lys-D-Ala-D-Ala)-diphospho-undecaprenol. UDPMurNAc(oyl-L-Ala-D-gamma-Glu-L-Lys-D-Ala-D-Ala) + di-trans,poly-cis-Undecaprenyl phosphate <=> UMP + MurAc(oyl-L-Ala-D-gamma-Glu-L-Lys-D-Ala-D-Ala)-diphospho-undecaprenol (R05629, EC 2.7.8.13). Catalysed by phospho-N-acetylmuramoyl-pentapeptide-transferase: GTNG_0982.
MurAc(oyl-L-Ala-D-gamma-Glu-L-Lys-D-Ala-D-Ala)-diphospho-undecaprenol <=> Undecaprenyl-diphospho-N-acetylmuramoyl-(N-acetylglucosamine)-L-alanyl-gamma-D-glutamyl-L-lysyl-D-alanyl-D-alanine. MurAc(oyl-L-Ala-D-gamma-Glu-L-Lys-D-Ala-D-Ala)-diphospho-undecaprenol + UDP-N-acetyl-alpha-D-glucosamine <=> Undecaprenyl-diphospho-N-acetylmuramoyl-(N-acetylglucosamine)-L-alanyl-gamma-D-glutamyl-L-lysyl-D-alanyl-D-alanine + UDP (R05662, EC 2.4.1.227). Catalysed by UDP-N-acetylglucosamine--N-acetylmuramyl-(pentapeptide) pyrophosphoryl-undecaprenol N-acetylglucosamine transferase: GTNG_0194.
XTP <=> Xanthosine 5'-phosphate. XTP + H2O <=> Xanthosine 5'-phosphate + Diphosphate (R02720, EC 3.6.1.66). Catalysed by XTP/dITP diphosphohydrolase: GTNG_2593.
5-Hydroxyindoleacetaldehyde <=> Serotonin. Serotonin + H2O + Oxygen <=> 5-Hydroxyindoleacetaldehyde + Ammonia + Hydrogen peroxide (R02908, EC 1.4.3.4). Catalysed by monoamine oxidase: GTNG_0259.
Pantetheine <=> Pantetheine 4'-phosphate. ATP + Pantetheine <=> ADP + Pantetheine 4'-phosphate (R02971, EC 2.7.1.33). Catalysed by type III pantothenate kinase: coaA.
3-Mercaptolactate <=> Mercaptopyruvate. 3-Mercaptolactate + NAD+ <=> Mercaptopyruvate + NADH + H+ (R03104, EC 1.1.1.27). Catalysed by L-lactate dehydrogenase: ldh.
UDP-N-acetylmuramoyl-L-alanine <=> UDP-N-acetylmuramate. ATP + UDP-N-acetylmuramate + L-Alanine <=> ADP + Orthophosphate + UDP-N-acetylmuramoyl-L-alanine (R03193, EC 6.3.2.8). Catalysed by UDP-N-acetylmuramate--alanine ligase: GTNG_2720.
O-Acetyl-L-homoserine <=> L-Cystathionine. O-Acetyl-L-homoserine + L-Cysteine <=> L-Cystathionine + Acetate (R03217, EC 2.5.1.48). Catalysed by cystathionine gamma-synthase: GTNG_0745, GTNG_2270.
4-Trimethylammoniobutanal <=> 4-Trimethylammoniobutanoate. 4-Trimethylammoniobutanal + NAD+ + H2O <=> 4-Trimethylammoniobutanoate + NADH + H+ (R03283, EC 1.2.1.3). Catalysed by aldehyde dehydrogenase (NAD+): GTNG_0293, paaZ.
3-Hydroxyphenylacetate <=> 3,4-Dihydroxyphenylacetate. 3-Hydroxyphenylacetate + Oxygen + NADH + H+ <=> 3,4-Dihydroxyphenylacetate + NAD+ + H2O (R03299, EC 1.14.14.9). Catalysed by 4-hydroxyphenylacetate 3-monooxygenase: hpaB; anthranilate 3-monooxygenase (FAD) / 4-hydroxyphenylacetate 3-monooxygenase: GTNG_3160; FAD reductase [NAD(P)H]: GTNG_3158.
2',3'-Cyclic AMP <=> 3'-AMP. 2',3'-Cyclic AMP + H2O <=> 3'-AMP (R03537, EC 3.1.4.16). Catalysed by 2',3'-cyclic-nucleotide 2'-phosphodiesterase: GTNG_1152.
2',3'-Cyclic UMP <=> 3'-UMP. 2',3'-Cyclic UMP + H2O <=> 3'-UMP (R03538, EC 3.1.4.16). Catalysed by 2',3'-cyclic-nucleotide 2'-phosphodiesterase: GTNG_1152.
Carbamate <=> Carbamoyl phosphate. ATP + Carbamate <=> ADP + Carbamoyl phosphate (R01395, EC 6.3.5.5). Catalysed by carbamoyl-phosphate synthase large subunit: carB, pyrAB; carbamoyl-phosphate synthase small subunit: carA, pyrAA.
D-Allose 6-phosphate <=> D-Allulose 6-phosphate (R09030, EC 5.3.1.6). Catalysed by ribose 5-phosphate isomerase B: GTNG_3316.
L-Selenocysteine <=> L-Alanine + Hydrogen selenide. L-Selenocysteine + Reduced acceptor <=> Hydrogen selenide + L-Alanine + Acceptor (R03599, EC 4.4.1.16). Catalysed by cysteine desulfurase / selenocysteine lyase: GTNG_2944.
Aminoacetone <=> Methylglyoxal. Aminoacetone + H2O + Oxygen <=> Methylglyoxal + Ammonia + Hydrogen peroxide (R02529, EC 1.4.3.4). Catalysed by monoamine oxidase: GTNG_0259.
Glutaminyl-tRNA <=> L-Glutamyl-tRNA(Gln). Glutaminyl-tRNA + L-Glutamate + Orthophosphate + ADP <=> L-Glutamyl-tRNA(Gln) + L-Glutamine + ATP + H2O (R03905, EC 6.3.5.7). Catalysed by aspartyl-tRNA(Asn)/glutamyl-tRNA(Gln) amidotransferase subunit A: GTNG_0262; aspartyl-tRNA(Asn)/glutamyl-tRNA(Gln) amidotransferase subunit B: GTNG_0263; aspartyl-tRNA(Asn)/glutamyl-tRNA(Gln) amidotransferase subunit C: GTNG_0261.
L-Glutamyl-tRNA(Gln) <=> L-Glutamate. ATP + L-Glutamate + tRNA(Gln) <=> AMP + Diphosphate + L-Glutamyl-tRNA(Gln) (R03651, EC 6.1.1.24). Catalysed by nondiscriminating glutamyl-tRNA synthetase: GTNG_0083.
2',3'-Cyclic CMP <=> 3'-CMP. 2',3'-Cyclic CMP + H2O <=> 3'-CMP (R03929, EC 3.1.4.16). Catalysed by 2',3'-cyclic-nucleotide 2'-phosphodiesterase: GTNG_1152.
3-Hydroxyisovaleryl-CoA <=> 3-Methylcrotonyl-CoA. 3-Hydroxyisovaleryl-CoA <=> 3-Methylcrotonyl-CoA + H2O (R04137, EC 4.2.1.17). Catalysed by enoyl-CoA hydratase: paaF.
alpha-D-Galactosyl-(1->4)-beta-D-galactosyl-(1->4)-beta-D-glucosyl-(1<->1)-ceramide <=> Lactosylceramide. alpha-D-Galactosyl-(1->4)-beta-D-galactosyl-(1->4)-beta-D-glucosyl-(1<->1)-ceramide + H2O <=> D-Galactose + Lactosylceramide (R03618, EC 3.2.1.22). Catalysed by alpha-galactosidase: GTNG_2088.
(2S,3S)-3-Hydroxy-2-methylbutanoyl-CoA <=> 2-Methylbut-2-enoyl-CoA. (2S,3S)-3-Hydroxy-2-methylbutanoyl-CoA <=> 2-Methylbut-2-enoyl-CoA + H2O (R04204, EC 4.2.1.17). Catalysed by enoyl-CoA hydratase: paaF.
2-Methylbut-2-enoyl-CoA <=> (S)-2-Methylbutanoyl-CoA. (S)-2-Methylbutanoyl-CoA + Acceptor <=> 2-Methylbut-2-enoyl-CoA + Reduced acceptor (R03172, EC 1.3.8.1, 1.3.8.7). Catalysed by butyryl-CoA dehydrogenase: GTNG_3338; acyl-CoA dehydrogenase: GTNG_0890, GTNG_1171, GTNG_1503.
5-Hydroxyindoleacetaldehyde <=> 5-Hydroxyindoleacetate. 5-Hydroxyindoleacetaldehyde + NAD+ + H2O <=> 5-Hydroxyindoleacetate + H+ + NADH (R04903, EC 1.2.1.3). Catalysed by aldehyde dehydrogenase (NAD+): GTNG_0293, paaZ.
5-Hydroxykynurenamine <=> 4,6-Dihydroxyquinoline. 5-Hydroxykynurenamine + H2O + Oxygen <=> 4,6-Dihydroxyquinoline + Ammonia + Hydrogen peroxide + H2O (R04908, EC 1.4.3.4). Catalysed by monoamine oxidase: GTNG_0259.
L-Selenocysteine <=> L-Selenocystathionine. O-Phosphorylhomoserine + L-Selenocysteine <=> L-Selenocystathionine + Orthophosphate (R04944, EC 2.5.1.48). Catalysed by cystathionine gamma-synthase: GTNG_0745, GTNG_2270.
L-Selenocystathionine <=> Selenohomocysteine. L-Selenocystathionine + H2O <=> Selenohomocysteine + Ammonia + Pyruvate (R04941, EC 4.4.1.13). Catalysed by cysteine-S-conjugate beta-lyase: GTNG_0746; cysteine-S-conjugate beta-lyase: GTNG_2883.
Selenohomocysteine <=> L-Selenomethionine. Selenohomocysteine + 5-Methyltetrahydropteroyltri-L-glutamate <=> L-Selenomethionine + Tetrahydropteroyltri-L-glutamate (R09365, EC 2.1.1.13). Catalysed by 5-methyltetrahydrofolate--homocysteine methyltransferase: metH; methionine synthase / methylenetetrahydrofolate reductase (NADH): GTNG_0622.
L-Selenomethionine <=> Selenomethionyl-tRNA(Met). ATP + L-Selenomethionine + tRNA(Met) <=> AMP + Diphosphate + Selenomethionyl-tRNA(Met) (R04773, EC 6.1.1.10). Catalysed by methionyl-tRNA synthetase: GTNG_0030.
L-Selenocysteine <=> L-Selenocystathionine. O-Succinyl-L-homoserine + L-Selenocysteine <=> L-Selenocystathionine + Succinate (R04946, EC 2.5.1.48). Catalysed by cystathionine gamma-synthase: GTNG_0745, GTNG_2270.
2',3'-Cyclic GMP <=> Guanosine 3'-phosphate. 2',3'-Cyclic GMP + H2O <=> Guanosine 3'-phosphate (R05135, EC 3.1.4.16). Catalysed by 2',3'-cyclic-nucleotide 2'-phosphodiesterase: GTNG_1152.
trans-3-Chloroacrylic acid <=> trans-3-Chloroallyl aldehyde. trans-3-Chloroallyl aldehyde + H2O <=> trans-3-Chloroacrylic acid + 2 H+ (R05237, EC 1.2.1.3). Catalysed by aldehyde dehydrogenase (NAD+): GTNG_0293, paaZ.
cis-3-Chloroacrylic acid <=> cis-3-Chloroallyl aldehyde. cis-3-Chloroallyl aldehyde + H2O <=> cis-3-Chloroacrylic acid + 2 H+ (R05238, EC 1.2.1.3). Catalysed by aldehyde dehydrogenase (NAD+): GTNG_0293, paaZ.
Chloroacetic acid <=> Chloroacetaldehyde. Chloroacetaldehyde + NAD+ + H2O <=> Chloroacetic acid + NADH + H+ (R05286, EC 1.2.1.3). Catalysed by aldehyde dehydrogenase (NAD+): GTNG_0293, paaZ.
Adipyl-CoA <=> 5-Carboxy-2-pentenoyl-CoA. Adipyl-CoA + FAD <=> 5-Carboxy-2-pentenoyl-CoA + FADH2 (R06943, EC 1.3.99.-). Catalysed by acyl-CoA dehydrogenase: GTNG_0178.
(R,R)-Tartaric acid <=> 2-Hydroxy-3-oxosuccinate. (R,R)-Tartaric acid + NAD+ <=> 2-Hydroxy-3-oxosuccinate + NADH + H+ (R06180, EC 1.1.1.93). Catalysed by tartrate dehydrogenase/decarboxylase / D-malate dehydrogenase: GTNG_0291, GTNG_3379.
FADH2 <=> FAD. FAD + NADPH + H+ <=> FADH2 + NADP+ (R09520, EC 1.5.1.45). Catalysed by FAD reductase [NAD(P)H]: GTNG_3158.
FADH2 <=> FAD. FADH2 + NAD+ <=> FAD + NADH + H+ (R09748, EC 1.5.1.45). Catalysed by FAD reductase [NAD(P)H]: GTNG_3158.
1D-chiro-Inositol <=> 1-Keto-D-chiro-inositol. 1D-chiro-Inositol + NAD+ <=> 1-Keto-D-chiro-inositol + NADH + H+ (R09951, EC 1.1.1.369). Catalysed by myo-inositol 2-dehydrogenase / D-chiro-inositol 1-dehydrogenase: GTNG_1811, GTNG_1817.
scyllo-Inositol <=> 2,4,6/3,5-Pentahydroxycyclohexanone. scyllo-Inositol + NADP+ <=> 2,4,6/3,5-Pentahydroxycyclohexanone + NADPH + H+ (R09954, EC 1.1.1.-). Catalysed by scyllo-inositol 2-dehydrogenase (NADP+): GTNG_3141.
(S)-2-Aminobutanoate <=> 2-Oxobutanoate. (S)-2-Aminobutanoate + 2-Oxoglutarate <=> 2-Oxobutanoate + L-Glutamate (R10991, EC 2.6.1.42). Catalysed by branched-chain amino acid aminotransferase: GTNG_2591.
Acyl-[acyl-carrier protein] <=> Acyl phosphate. Acyl-[acyl-carrier protein] + Orthophosphate <=> Acyl phosphate + Acyl-carrier protein (R12240, EC 2.3.1.274). Catalysed by phosphate acyltransferase: plsX (GTNG_1041).
Acyl-[acyl-carrier protein] + Malonyl-[acyl-carrier protein] <=> 3-Oxoacyl-[acyl-carrier protein] + CO2 + Acyl-carrier protein (R02768, EC 2.3.1.179). Catalysed by 3-oxoacyl-[acyl-carrier-protein] synthase II: fabF.

Other genes on the map:
atpB (GTNG_3310): ATPase subunit a [K02108]
GTNG_3308: ATPase subunit b [K02109]
GTNG_3309: ATP synthase subunit c [K02110]
GTNG_3306: ATPase alpha subunit [K02111; EC 7.1.2.2, 7.2.2.1]
GTNG_3304: ATP synthase beta subunit [K02112; EC 7.1.2.2, 7.2.2.1]
GTNG_3307: ATPase delta subunit [K02113]
GTNG_3303: FoF1-ATP synthase epsilon subunit [K02114]
GTNG_3305: ATPase gamma subunit [K02115]
GTNG_0948: Cytochrome caa3-type oxidase I [K02274; EC 7.1.1.9]
GTNG_1394: Subunit I of b(o/a)3-type cytochrome c oxidase [K02274; EC 7.1.1.9]
GTNG_1518: b(o/a)3-type cytochrome c oxidase subunit I-like protein [K02274; EC 7.1.1.9]
GTNG_0947: Cytochrome caa3-type oxidase II [K02275; EC 7.1.1.9]
GTNG_1395: Subunit II of b(o/a)3-type cytochrome c oxidase [K02275; EC 7.1.1.9]
GTNG_1517: b(o/a)3-type cytochrome c oxidase subunit II-like protein [K02275; EC 7.1.1.9]
GTNG_0949: Cytochrome caa3-type oxidase III [K02276; EC 7.1.1.9]
GTNG_0950: Cytochrome caa3-type oxidase IV [K02277; EC 7.1.1.9]
GTNG_2204: N-acetylglucosamine-6-phosphate isomerase [K02564; EC 3.5.99.6]
GTNG_2710: penicillin-binding protein-like protein [K03693]
GTNG_2904: NADH dehydrogenase [K03885; EC 1.6.5.9]
GTNG_2909: Pyridine nucleotide-disulphide oxidoreductase [K03885; EC 1.6.5.9]
GTNG_2126: FeS protein subunit [K03886; EC 7.1.1.8]
GTNG_2125: Cytochrome B6 [K03887; EC 7.1.1.8]
GTNG_2124: Cytochrome C1 [K03888; EC 7.1.1.8]
GTNG_2102: Penicillin-binding proteins 1A and 1B [K05366; EC 2.4.99.28, 3.4.16.4]
GTNG_0010: D-alanine carboxypeptidase [K07258; EC 3.4.16.4]
GTNG_2214: D-alanyl-D-alanine carboxypeptidase [K07258; EC 3.4.16.4]
GTNG_2242: D-alanyl-D-alanine carboxypeptidase [K07258; EC 3.4.16.4]
GTNG_1428: Carboxypeptidase [K07260; EC 3.4.17.14]
GTNG_0979: Stage V sporulation protein D [K08384]
GTNG_0978: High molecular weight penicillin binding protein [K08724]
GTNG_0781: Conserved hypothetical protein [K16937; EC 1.8.5.2]
GTNG_2031: Conserved hypothetical protein [K16937; EC 1.8.5.2]
GTNG_3351: penicillin-binding protein-like protein [K21464; EC 2.4.99.28, 3.4.16.4]
GTNG_2398: Penicillin-binding protein [K21465]
GTNG_1288: Beta-lactamase (cephalosporinase) [K21469; EC 3.4.16.4]

Modules complete in this genome:
Lysine biosynthesis, DAP aminotransferase pathway, aspartate => lysine (M00527)
Valine/isoleucine biosynthesis, pyruvate => valine / 2-oxobutanoate => isoleucine (M00019)
Cysteine biosynthesis, serine => cysteine (M00021)
Shikimate pathway, phosphoenolpyruvate + erythrose-4P => chorismate (M00022)
Riboflavin biosynthesis, plants and bacteria, GTP => riboflavin/FMN/FAD (M00125)
Tetrahydrofolate biosynthesis, GTP => THF (M00126)
Histidine biosynthesis, PRPP => histidine (M00026)
Ornithine biosynthesis, glutamate => ornithine (M00028)
De novo purine biosynthesis, PRPP + glutamine => IMP (M00048)
Adenine ribonucleotide biosynthesis, IMP => ADP,ATP (M00049)
Guanine ribonucleotide biosynthesis, IMP => GDP,GTP (M00050)
Pyrimidine ribonucleotide biosynthesis, UMP => UDP/UTP,CDP/CTP (M00052)
Deoxyribonucleotide biosynthesis, ADP/GDP/CDP/UDP => dATP/dGTP/dCTP/dUTP (M00053)
Methionine salvage pathway (M00034)
beta-Oxidation, acyl-CoA synthesis (M00086)
Polyamine biosynthesis, arginine => agmatine => putrescine => spermidine (M00133)
Formaldehyde assimilation, ribulose monophosphate pathway (M00345)
Histidine degradation, histidine => N-formiminoglutamate => glutamate (M00045)
Citrate cycle, first carbon oxidation, oxaloacetate => 2-oxoglutarate (M00010)
Citrate cycle, second carbon oxidation, 2-oxoglutarate => oxaloacetate (M00011)
Glyoxylate cycle (M00012)
Glycolysis, core module involving three-carbon compounds (M00002)
Gluconeogenesis, oxaloacetate => fructose-6P (M00003)
PRPP biosynthesis, ribose-5P => PRPP (M00005)
Glycolysis (Embden-Meyerhof pathway), glucose => pyruvate (M00001)
NAD biosynthesis, aspartate => quinolinate => NAD (M00115)
Menaquinone biosynthesis, chorismate (+ polyprenyl-PP) => menaquinol (M00116)
Pantothenate biosynthesis, valine/L-aspartate => pantothenate (M00119)
Lysine biosynthesis, acetyl-DAP pathway, aspartate => lysine (M00525)
Pentose phosphate pathway, non-oxidative phase, fructose-6P => ribose-5P (M00007)
Citrate cycle (TCA cycle, Krebs cycle) (M00009)
Proline biosynthesis, glutamate => proline (M00015)
Lysine biosynthesis, succinyl-DAP pathway, aspartate => lysine (M00016)
Methionine biosynthesis, aspartate => homoserine => methionine (M00017)
Threonine biosynthesis, aspartate => homoserine => threonine (M00018)
Coenzyme A biosynthesis, pantothenate => CoA (M00120)
Cobalamin biosynthesis, cobyrinate a,c-diamide => cobalamin (M00122)
Assimilatory sulfate reduction, sulfate => H2S (M00176)
Cytochrome bc1 complex respiratory unit (M00151)
Cytochrome c oxidase, prokaryotes (M00155)
UDP-Glc biosynthesis, Glc => UDP-Glc (M00549)
Glycine cleavage system (M00621)
Galactose degradation, Leloir pathway, galactose => alpha-D-glucose-1P (M00632)
Cytochrome aa3-600 menaquinol oxidase (M00416)
UDP-Gal biosynthesis, Gal => UDP-Gal (M00554)
Isoleucine biosynthesis, threonine => 2-oxobutanoate => isoleucine (M00570)
F-type ATPase, prokaryotes and chloroplasts (M00157)
Phosphate acetyltransferase-acetate kinase pathway, acetyl-CoA => acetate (M00579)
Leucine biosynthesis, 2-oxoisovalerate => 2-oxoisocaproate (M00432)
Fatty acid biosynthesis, initiation (M00082)
Fatty acid biosynthesis, elongation (M00083)
Pyruvate oxidation, pyruvate => acetyl-CoA (M00307)
Cysteine biosynthesis, methionine => cysteine (M00609)
beta-Oxidation (M00087)
Phosphatidylethanolamine (PE) biosynthesis, PA => PS => PE (M00093)
Arginine biosynthesis, ornithine => arginine (M00844)
Siroheme biosynthesis, glutamyl-tRNA => siroheme (M00846)
Glycogen biosynthesis, glucose-1P => glycogen/starch (M00854)
Lipoic acid biosynthesis, animals and bacteria, octanoyl-ACP => dihydrolipoyl-H => dihydrolipoyl-E2 (M00883)
Molybdenum cofactor biosynthesis, GTP => molybdenum cofactor (M00880)
Proline degradation, proline => glutamate (M00970)
Proline metabolism (M00972)
Heme biosynthesis, bacteria, glutamyl-tRNA => coproporphyrin III => heme (M00926)
UDP-GlcNAc biosynthesis, prokaryotes, Fru-6P => UDP-GlcNAc (M00909)
Pyridoxal phosphate biosynthesis, R5P + glyceraldehyde-3P + glutamine => pyridoxal-P (M00916)
Thiamine salvage pathway, HMP/HET => TMP (M00899)
UDP-MurNAc biosynthesis, Fru-6P => UDP-MurNAc (M00995)
PreQ1 biosynthesis, GTP => 7-Aminomethyl-7-deazaguanine (M00988)
UDP-ManNAcA biosynthesis, UDP-GlcNAc => UDP-ManNAcA (M01014)
GDP-Man biosynthesis, Fru-6P => GDP-Man (M01000)

Related pathways:
Glycolysis / Gluconeogenesis; Citrate cycle (TCA cycle); Pentose phosphate pathway; Pentose and glucuronate interconversions; Fructose and mannose metabolism; Galactose metabolism; Ascorbate and aldarate metabolism; Fatty acid biosynthesis; Fatty acid degradation; Ubiquinone and other terpenoid-quinone biosynthesis; Oxidative phosphorylation; Arginine biosynthesis; Purine metabolism; Pyrimidine metabolism; Alanine, aspartate and glutamate metabolism; Glycine, serine and threonine metabolism; Monobactam biosynthesis; Cysteine and methionine metabolism; Valine, leucine and isoleucine degradation; Valine, leucine and isoleucine biosynthesis; Lysine biosynthesis; Lysine degradation; Arginine and proline metabolism; Carbapenem biosynthesis; Histidine metabolism; Tyrosine metabolism; Phenylalanine metabolism; Benzoate degradation; Tryptophan metabolism; Phenylalanine, tyrosine and tryptophan biosynthesis; Novobiocin biosynthesis; beta-Alanine metabolism; Taurine and hypotaurine metabolism; Selenocompound metabolism; Cyanoamino acid metabolism; D-Amino acid metabolism; Glutathione metabolism; Starch and sucrose metabolism; Other glycan degradation; Amino sugar and nucleotide sugar metabolism; Streptomycin biosynthesis; O-Antigen nucleotide sugar biosynthesis; O-Antigen repeat unit biosynthesis; Exopolysaccharide biosynthesis; Peptidoglycan biosynthesis; Teichoic acid biosynthesis; Glycerolipid metabolism; Inositol phosphate metabolism; Glycerophospholipid metabolism; alpha-Linolenic acid metabolism; Sphingolipid metabolism; Pyruvate metabolism; Dioxin degradation; Xylene degradation; Chloroalkane and chloroalkene degradation; Aminobenzoate degradation; Glyoxylate and dicarboxylate metabolism; Propanoate metabolism; Butanoate metabolism; C5-Branched dibasic acid metabolism; One carbon pool by folate; Methane metabolism; Carbon fixation by Calvin cycle; Other carbon fixation pathways; Thiamine metabolism; Riboflavin metabolism; Vitamin B6 metabolism; Nicotinate and nicotinamide metabolism; Pantothenate and CoA biosynthesis; Biotin metabolism; Lipoic acid metabolism; Folate biosynthesis; Porphyrin metabolism; Terpenoid backbone biosynthesis; Pinene, camphor and geraniol degradation; Nitrogen metabolism; Sulfur metabolism; Caprolactam degradation; Biosynthesis of various plant secondary metabolites
